Path2Models BMID000000140743: Polyketide sugar unit biosynthesis
Organism: Cellulomonas flavigena (strain ATCC 482 / DSM 20109 / NCIB 8073 / NRS 134)
4 reactions and 8 genes.
The model assigns no subsystems; reactions are grouped by the KEGG pathway of their KEGG reaction, so a group may be only a fragment of its pathway. Arrows are two-way because the pipeline did not curate directions.

1. dTDP-6-deoxy-L-talose:NADP+ 4-oxidoreductase (MNXR19172_i), EC 1.1.1.133, 1.1.1.134
   H(+) + dTDP-4-dehydro-6-deoxy-L-mannose(2-) + NADPH ⇌ NADP(+) + dTDP-6-deoxy-beta-L-mannose  (intracellular)
   Genes: Cfla_2350 or MetaCyc_GHDJ_2391_MONOMER

2. dTDP-4-dehydro-6-deoxy-D-glucose 3,5-epimerase (MNXR20325_i), EC 5.1.3.13
   dTDP-4-dehydro-6-deoxy-L-mannose(2-) ⇌ dTDP-4-dehydro-6-deoxy-alpha-D-glucose  (intracellular)
   Genes: Cfla_2351 or MetaCyc_GHDJ_2392_MONOMER

3. dTDPglucose 4,6-hydro-lyase (MNXR5009_i), EC 4.2.1.46
   H2O + dTDP-4-dehydro-6-deoxy-alpha-D-glucose ⇌ dTDP-alpha-D-glucose  (intracellular)
   Genes: Cfla_2382 or MetaCyc_GHDJ_2423_MONOMER

4. dTTP:alpha-D-glucose-1-phosphate thymidylyltransferase (MNXR31449_i), EC 2.7.7.24, 2.7.7.33
   H(+) + diphosphate(3-) + dTDP-alpha-D-glucose ⇌ H(+) + dTTP(3-) + alpha-D-glucose 1-phosphate(2-)  (intracellular)
   Genes: Cfla_2349 or MetaCyc_GHDJ_2390_MONOMER

Genes: Cfla_2350, MetaCyc_GHDJ_2391_MONOMER, Cfla_2351, MetaCyc_GHDJ_2392_MONOMER, Cfla_2382, MetaCyc_GHDJ_2423_MONOMER, Cfla_2349, MetaCyc_GHDJ_2390_MONOMER